Cardiolipin Biosynthesis CL(a-13:0/i-14:0/i-21:0/i-16:0) (SMP0046178, PW047084)

Organism: Homo sapiens
Category: Disease

Reactions and transport:
1. NADH + Dihydroxyacetone phosphate + Hydrogen Ion => NAD + Glycerol 3-phosphate; enzyme: Glycerol-3-phosphate dehydrogenase [NAD(+)], cytoplasmic (GPD1)
2. Anteisotridecanoyl-CoA + Glycerol 3-phosphate => Coenzyme A + LPA(a-13:0/0:0); enzyme: Glycerol-3-phosphate acyltransferase 1, mitochondrial (GPAM)
3. LPA(a-13:0/0:0) + Isotetradecanoyl-CoA => Coenzyme A + PA(a-13:0/i-14:0); enzyme: 1-acyl-sn-glycerol-3-phosphate acyltransferase epsilon (AGPAT5)
4. Cytidine triphosphate + PA(a-13:0/i-14:0) => CDP-DG(a-13:0/i-14:0) + Pyrophosphate; enzyme: Phosphatidate cytidylyltransferase 2 (CDS2); EC 2.7.7.41
5. CDP-DG(a-13:0/i-14:0) + Glycerol 3-phosphate => Cytidine monophosphate + PGP(a-13:0/i-14:0); enzyme: CDP-diacylglycerol--glycerol-3-phosphate 3-phosphatidyltransferase, mitochondrial (PGS1); EC 2.7.8.5
6. Water + PGP(a-13:0/i-14:0) => PG(a-13:0/i-14:0) + Phosphate; enzyme: Phosphatidylglycerophosphatase and protein-tyrosine phosphatase 1 (PTPMT1)
7. CDP-DG(i-21:0/i-16:0) + PG(a-13:0/i-14:0) => Cytidine monophosphate + CL(a-13:0/i-14:0/i-21:0/i-16:0); enzyme: Cardiolipin synthase (CRLS1)

Linked pathways:
Glycolysis via Dihydroxyacetone phosphate

Proteins:
Phosphatidate cytidylyltransferase 2 (CDS2, O95674); Cardiolipin synthase (CRLS1, Q9UJA2); CDP-diacylglycerol--glycerol-3-phosphate 3-phosphatidyltransferase, mitochondrial (PGS1, Q32NB8); Glycerol-3-phosphate acyltransferase 1, mitochondrial (GPAM, Q9HCL2); Glycerol-3-phosphate dehydrogenase [NAD(+)], cytoplasmic (GPD1, P21695); Phosphatidylglycerophosphatase and protein-tyrosine phosphatase 1 (PTPMT1, Q8WUK0); 1-acyl-sn-glycerol-3-phosphate acyltransferase epsilon (AGPAT5, Q9NUQ2)

Metabolites:
Anteisotridecanoyl-CoA; CDP-DG(a-13:0/i-14:0); CDP-DG(i-21:0/i-16:0); CL(a-13:0/i-14:0/i-21:0/i-16:0); Coenzyme A; Cytidine monophosphate; Cytidine triphosphate; Dihydroxyacetone phosphate; Glycerol 3-phosphate; Hydrogen Ion; Isotetradecanoyl-CoA; LPA(a-13:0/0:0); NAD; NADH; PA(a-13:0/i-14:0); PG(a-13:0/i-14:0); PGP(a-13:0/i-14:0); Phosphate; Pyrophosphate; Water

Description:
Cardiolipin (CL) is an important component of the inner mitochondrial membrane where it constitutes about 20% of the total lipid composition. It is essential for the optimal function of numerous enzymes that are involved in mitochondrial energy metabolism. (Wikipedia) Cardiolipin biosynthesis occurs mainly in the mitochondria, but there also exists an alternative synthesis route for CDP-diacylglycerol that takes place in the endoplasmic reticulum. This second route may supplement this pathway. All membrane-localized enzymes are coloured dark green in the image. First, dihydroxyacetone phosphate (or glycerone phosphate) from glycolysis is used by the cytosolic enzyme glycerol-3-phosphate dehydrogenase [NAD(+)] to synthesize sn-glycerol 3-phosphate. Second, the mitochondrial outer membrane enzyme glycerol-3-phosphate acyltransferase esterifies an acyl-group to the sn-1 position of sn-glycerol 3-phosphate to form 1-acyl-sn-glycerol 3-phosphate (lysophosphatidic acid or LPA). Third, the enzyme 1-acyl-sn-glycerol-3-phosphate acyltransferase converts LPA into phosphatidic acid (PA or 1,2-diacyl-sn-glycerol 3-phosphate) by esterifying an acyl-group to the sn-2 position of the glycerol backbone. PA is then transferred to the inner mitochondrial membrane to continue cardiolipin synthesis. Fourth, magnesium-dependent phosphatidate cytidylyltransferase catalyzes the conversion of PA into CDP-diacylglycerol. Fifth, CDP-diacylglycerol--glycerol-3-phosphate 3-phosphatidyltransferase synthesizes phosphatidylglycerophosphate (PGP). Sixth, phosphatidylglycerophosphatase and protein-tyrosine phosphatase dephosphorylates PGP to form phosphatidylglycerol (PG). Last, cardiolipin synthase catalyzes the synthesis of cardiolipin by transferring a phosphatidyl group from a second CDP-diacylglycerol to PG. It requires a divalent metal cation cofactor. Newly synthesized cardiolipins undergo remodeling, a process carried out by the enzyme tafazzin. A mutated tafazzin gene disrupts this post-synthetic remodeling and causes Barth syndrome (BTHS), an X-linked human disease (PMID: 16973164). BTHS patients seem to lack acyl specificity and consequently, many potential cardiolipin species can exist (PMID: 16226238).

References:
PMID 16678169, PMID 21173190, PMID 22409430, PMID 18238778, PMID 16460752, PMID 24549054, PMID 7772607, PMID 14702039, PMID 17974005